# Phosphatidylethanolamine Biosynthesis PE(20:3(5Z,8Z,11Z)/18:4(6Z,9Z,12Z,15Z)) (SMP0015501, PW016373)

Organism: Homo sapiens
Category: Metabolic

## Description
Phosphatidylethanolamines (PE) are a class of phospholipids that incorporate a phosphoric acid headgroup into a diacylglycerol backbone. They are the second most abundant phospholipid in eukaryotic cell membranes, and contrary to phosphatidylcholine, it is concentrated with phosphatidylserine in the cell membrane's inner leaflet. In Homo sapiens, there exist two phosphatidylethanolamine biosynthesis pathways. In the visualization, all enzymes that are dark green in colour are membrane-localized. The first pathway synthesizes phosphatidylethanolamine from ethanolamine via the Kennedy pathway. First, the cytosol-localized enzyme choline/ethanolamine kinase catalyzes the conversion of choline into phosphocholine. Second, choline-phosphate cytidylyltransferase, localized to the endoplasmic reticulum membrane, catalyzes the conversion of phosphocholine to CDP-choline. Last, choline/ethanolaminephosphotransferase catalyzes phosphatidylcholine biosynthesis from CDP-choline. It requires either magnesium or manganese ions as cofactors. Phosphatidylethanolamine is also synthesized from phosphatidylserine at the mitochondrial inner membrane by phosphatidylserine decarboxylase. Phosphatidylserine, itself, is synthesized using a base-exchange reaction with phosphatidylcholine. This reaction is catalyzed by phosphatidylserine synthase which is located in the endoplasmic reticulum membrane.

## Steps
1. PC(20:3(5Z,8Z,11Z)/18:4(6Z,9Z,12Z,15Z)) + L-Serine => Choline + PS(20:3(5Z,8Z,11Z)/18:4(6Z,9Z,12Z,15Z)); enzyme: Phosphatidylserine synthase 1 (PTDSS1); EC 2.7.8.-
2. PS(20:3(5Z,8Z,11Z)/18:4(6Z,9Z,12Z,15Z)) => PE(20:3(5Z,8Z,11Z)/18:4(6Z,9Z,12Z,15Z)) + Carbon dioxide; enzyme: Phosphatidylserine decarboxylase proenzyme (PISD)
3. Ethanolamine + Adenosine triphosphate => Adenosine diphosphate + Hydrogen Ion + O-Phosphoethanolamine; enzyme: Choline kinase alpha (CHKA); EC 2.7.1.82
4. Cytidine triphosphate + O-Phosphoethanolamine => CDP-Ethanolamine + Pyrophosphate; enzyme: Ethanolamine-phosphate cytidylyltransferase (PCYT2); EC 2.7.7.14
5. CDP-Ethanolamine + DG(20:3(5Z,8Z,11Z)/18:4(6Z,9Z,12Z,15Z)/0:0) => Cytidine monophosphate + PE(20:3(5Z,8Z,11Z)/18:4(6Z,9Z,12Z,15Z)); enzyme: Choline/ethanolaminephosphotransferase 1 (CEPT1)

## Linked pathways
Phosphatidylcholine Biosynthesis via PC(20:3(5Z,8Z,11Z)/18:4(6Z,9Z,12Z,15Z))

## Proteins
Phosphatidylserine synthase 1 (PTDSS1, P48651); Phosphatidylserine decarboxylase proenzyme (PISD, Q9UG56); Ethanolamine-phosphate cytidylyltransferase (PCYT2, Q99447); Choline/ethanolaminephosphotransferase 1 (CEPT1, Q9Y6K0); Choline kinase alpha (CHKA, P35790)

## Metabolites
Adenosine diphosphate; Adenosine triphosphate; CDP-Ethanolamine; Carbon dioxide; Choline; Cytidine monophosphate; Cytidine triphosphate; DG(20:3(5Z,8Z,11Z)/18:4(6Z,9Z,12Z,15Z)/0:0); Ethanolamine; Hydrogen Ion; L-Serine; O-Phosphoethanolamine; PC(20:3(5Z,8Z,11Z)/18:4(6Z,9Z,12Z,15Z)); PE(20:3(5Z,8Z,11Z)/18:4(6Z,9Z,12Z,15Z)); PS(20:3(5Z,8Z,11Z)/18:4(6Z,9Z,12Z,15Z)); Pyrophosphate

## References
PMID 22791820, PMID 10893425, PMID 19915674, PMID 1618328, PMID 16554811, PMID 15489334, PMID 9083101, PMID 14702039